# Biosynthesis of secondary metabolites - Schlesneria sphaerica (part 2 of 2)
KEGG pathway sspe01110
Organism: Schlesneria sphaerica (Prokaryotes > Bacteria > Planctomycetota > Schlesneria)
The steps and any description are KEGG's general ones. This genome's genes are matched to them by orthology.
Only part of this genome's gene assignments is listed here.

[Further reactions]
- D-Mannose 1-phosphate <=> GDP-mannose. GTP + D-Mannose 1-phosphate <=> Diphosphate + GDP-mannose (R00885, EC 2.7.7.13). Catalysed by mannose-1-phosphate guanylyltransferase: ACGY09_17240.
- Uroporphyrinogen III <=> Precorrin 2. 2 S-Adenosyl-L-methionine + Uroporphyrinogen III <=> 2 S-Adenosyl-L-homocysteine + Precorrin 2 (R03194, EC 2.1.1.107). Catalysed by uroporphyrinogen III methyltransferase / synthase: cobA.
- Indoleglycerol phosphate <=> Indole. Indoleglycerol phosphate <=> Indole + D-Glyceraldehyde 3-phosphate (R02340, EC 4.2.1.20). Catalysed by tryptophan synthase alpha chain: trpA.
- L-Methionine <=> S-Adenosyl-L-methionine. Orthophosphate + Diphosphate + S-Adenosyl-L-methionine <=> ATP + L-Methionine + H2O (R00177, EC 2.5.1.6). Catalysed by S-adenosylmethionine synthetase: metK (ACGY09_18115).
- Acetyl-CoA + Oxaloacetate <=> Citrate. Citrate + CoA <=> Acetyl-CoA + H2O + Oxaloacetate (R00351, EC 2.3.3.5). Catalysed by 2-methylcitrate synthase: ACGY09_01890, ACGY09_05735.
- Citrate <=> cis-Aconitate. Citrate <=> cis-Aconitate + H2O (R01325, EC 4.2.1.3). Catalysed by aconitate hydratase A / 2-methylisocitrate dehydratase: acnA (ACGY09_12555).
- cis-Aconitate <=> Isocitrate. Isocitrate <=> cis-Aconitate + H2O (R01900, EC 4.2.1.3). Catalysed by aconitate hydratase A / 2-methylisocitrate dehydratase: acnA.
- O-Phospho-L-homoserine <=> L-Threonine. O-Phospho-L-homoserine + H2O <=> L-Threonine + Orthophosphate (R01466, EC 4.2.3.1). Catalysed by threonine synthase: ACGY09_14760.
- dTDP-glucose <=> dTDP-4-oxo-6-deoxy-D-glucose. dTDP-glucose <=> dTDP-4-oxo-6-deoxy-D-glucose + H2O (R06513, EC 4.2.1.46). Catalysed by dTDP-glucose 4,6-dehydratase: rfbB (ACGY09_01870).
- L-Arogenate <=> L-Phenylalanine. L-Arogenate <=> L-Phenylalanine + H2O + CO2 (R00691, EC 4.2.1.51). Catalysed by chorismate mutase / prephenate dehydratase: pheA.
- O-Acetyl-L-serine + Hydrogen sulfide <=> L-Cysteine. O-Acetyl-L-serine + Hydrogen sulfide <=> L-Cysteine + Acetate (R00897, EC 2.5.1.47). Catalysed by cysteine synthase: cysK (ACGY09_12900), cysK (ACGY09_23490).
- Acetyl-CoA <=> Malonyl-CoA. ATP + Acetyl-CoA + HCO3- <=> ADP + Orthophosphate + Malonyl-CoA (R00742, EC 6.4.1.2). Catalysed by acetyl-CoA carboxylase, biotin carboxylase subunit: accC (ACGY09_13155); acetyl-CoA carboxylase carboxyl transferase subunit beta: accD (ACGY09_01080); acetyl-CoA carboxylase biotin carboxyl carrier protein: accB (ACGY09_13150).
- Acetaldehyde <=> Acetate. Acetaldehyde + NAD+ + H2O <=> Acetate + NADH + H+ (R00710, EC 1.2.1.3). Catalysed by aldehyde dehydrogenase (NAD+): ACGY09_07395, ACGY09_16590, ACGY09_20780.
- Acetate <=> Acetyl-CoA. ATP + Acetate + CoA <=> AMP + Diphosphate + Acetyl-CoA (R00235, EC 6.2.1.1). Catalysed by acetyl-CoA synthetase: acs (ACGY09_23035).
- Malonyl-CoA <=> Dodecanoyl-[acyl-carrier protein]. Malonyl-CoA + Acetyl-CoA <=> Dodecanoyl-[acyl-carrier protein] (R11671). Catalysed by 3-oxoacyl-[acyl-carrier protein] reductase: ACGY09_08265, ACGY09_22285.
- L-Aspartate <=> Oxaloacetate. L-Aspartate + 2-Oxoglutarate <=> Oxaloacetate + L-Glutamate (R00355, EC 2.6.1.1). Catalysed by aspartate aminotransferase: ACGY09_20260.
- Oxaloacetate <=> Phosphoenolpyruvate. ATP + Oxaloacetate <=> ADP + Phosphoenolpyruvate + CO2 (R00341, EC 4.1.1.49). Catalysed by phosphoenolpyruvate carboxykinase (ATP): pckA (ACGY09_07330).
- Pyruvate <=> Phosphoenolpyruvate. ATP + Pyruvate <=> ADP + Phosphoenolpyruvate (R00200, EC 2.7.1.40). Catalysed by pyruvate kinase: pyk (ACGY09_05975).
- Pyruvate <=> Acetyl-CoA. Pyruvate + CoA + NAD+ <=> Acetyl-CoA + CO2 + NADH + H+ (R00209, EC 1.2.1.104). Catalysed by pyruvate dehydrogenase E1 component: aceE (ACGY09_04150); dihydrolipoyl dehydrogenase: lpdA.
- Sinapyl alcohol <=> Syringyl lignin (R03919, EC 1.11.1.21). Catalysed by catalase-peroxidase: katG (ACGY09_17000).
- L-Tyrosine <=> 3-(4-Hydroxyphenyl)pyruvate. L-Tyrosine + 2-Oxoglutarate <=> 3-(4-Hydroxyphenyl)pyruvate + L-Glutamate (R00734, EC 2.6.1.1, 2.6.1.9). Catalysed by aspartate aminotransferase: ACGY09_20260; histidinol-phosphate aminotransferase: hisC.
- Coniferyl alcohol <=> Guaiacyl lignin (R02596, EC 1.11.1.21). Catalysed by catalase-peroxidase: katG.
- 4-Coumaryl alcohol <=> p-Hydroxyphenyl lignin (R04007, EC 1.11.1.21). Catalysed by catalase-peroxidase: katG.
- Dimethylallyl diphosphate <=> tRNA containing 6-isopentenyladenosine. Dimethylallyl diphosphate + tRNA adenine <=> Diphosphate + tRNA containing 6-isopentenyladenosine (R01122, EC 2.5.1.75). Catalysed by tRNA dimethylallyltransferase: miaA (ACGY09_11085).
- 3-[(1-Carboxyvinyl)oxy]benzoate <=> 6-Amino-6-deoxyfutalosine. S-Adenosyl-L-methionine + 3-[(1-Carboxyvinyl)oxy]benzoate + H2O <=> 6-Amino-6-deoxyfutalosine + L-Methionine + HCO3- (R10667, EC 2.5.1.120). Catalysed by aminodeoxyfutalosine synthase: mqnE (ACGY09_11570).
- Dehypoxanthine futalosine <=> Cyclic dehypoxanthine futalosine. Dehypoxanthine futalosine + S-Adenosyl-L-methionine <=> Cyclic dehypoxanthine futalosine + 5'-Deoxyadenosine + L-Methionine (R08588, EC 1.21.98.1). Catalysed by cyclic dehypoxanthinyl futalosine synthase: mqnC (ACGY09_25330).
- Menaquinone <=> Menaquinol. Menaquinone + H+ + NADH <=> Menaquinol + NAD+ (R02964, EC 1.6.5.2). Catalysed by NAD(P)H dehydrogenase (quinone): wrbA (ACGY09_01240).
- Phylloquinol <=> Phylloquinone. Phylloquinone + NADH + H+ <=> Phylloquinol + NAD+ (R03816, EC 1.6.5.2). Catalysed by NAD(P)H dehydrogenase (quinone): wrbA.
- (S)-2-Acetolactate <=> (R)-Acetoin. (S)-2-Acetolactate <=> (R)-Acetoin + CO2 (R02948, EC 4.1.1.5). Catalysed by acetolactate decarboxylase: budA (ACGY09_25000).
- 2-Oxoglutarate <=> Succinyl-CoA. 2-Oxoglutarate + CoA + NAD+ <=> Succinyl-CoA + CO2 + NADH + H+ (R08549, EC 1.2.1.105). Catalysed by dihydrolipoyl dehydrogenase: lpdA; 2-oxoglutarate dehydrogenase E2 component (dihydrolipoamide succinyltransferase): odhB (ACGY09_07020).
- L-Glutamate <=> L-Glutamyl 5-phosphate. ATP + L-Glutamate <=> ADP + L-Glutamyl 5-phosphate (R00239, EC 2.7.2.11). Catalysed by glutamate 5-kinase: proB (ACGY09_21710).
- N-Acetyl-L-glutamate <=> N-Acetyl-L-glutamate 5-phosphate. ATP + N-Acetyl-L-glutamate <=> ADP + N-Acetyl-L-glutamate 5-phosphate (R02649, EC 2.7.2.8). Catalysed by acetylglutamate kinase: argB (ACGY09_11880).
- Uroporphyrinogen I <=> Coproporphyrinogen I. Uroporphyrinogen I <=> Coproporphyrinogen I + 4 CO2 (R04972, EC 4.1.1.37). Catalysed by uroporphyrinogen decarboxylase: hemE.
- Coproporphyrinogen III <=> Coproporphyrin III. Coproporphyrinogen III + 3 Oxygen <=> Coproporphyrin III + 3 Hydrogen peroxide (R04178, EC 1.3.3.15). Catalysed by protoporphyrinogen/coproporphyrinogen III oxidase: hemG.
- Heme <=> Heme O. Heme + H2O + trans,trans-Farnesyl diphosphate <=> Heme O + Diphosphate (R07411, EC 2.5.1.141). Catalysed by heme o synthase: cyoE (ACGY09_08090).
- 3-Phospho-D-glycerate <=> 3-Phosphonooxypyruvate. 3-Phospho-D-glycerate + NAD+ <=> 3-Phosphonooxypyruvate + NADH + H+ (R01513, EC 1.1.1.95). Catalysed by D-3-phosphoglycerate dehydrogenase / 2-oxoglutarate reductase: ACGY09_21230.
- O-Phospho-L-serine <=> 3-Phosphonooxypyruvate. O-Phospho-L-serine + 2-Oxoglutarate <=> 3-Phosphonooxypyruvate + L-Glutamate (R04173, EC 2.6.1.52). Catalysed by phosphoserine aminotransferase: serC (ACGY09_00240).
- L-Homocysteine <=> L-Methionine. 5-Methyltetrahydrofolate + L-Homocysteine <=> Tetrahydrofolate + L-Methionine (R00946, EC 2.1.1.13). Catalysed by 5-methyltetrahydrofolate--homocysteine methyltransferase: metH (ACGY09_01410).
- 2-(2'-Methylthio)ethylmalic acid <=> 3-(2'-Methylthio)ethylmalic acid (R08620, EC 4.2.1.170). Catalysed by 3-isopropylmalate/(R)-2-methylmalate dehydratase large subunit: leuC.
- 2-Phospho-D-glycerate <=> Phosphoenolpyruvate. 2-Phospho-D-glycerate <=> Phosphoenolpyruvate + H2O (R00658, EC 4.2.1.11). Catalysed by enolase 1/2/3: eno (ACGY09_00395).
- 2-Phospho-D-glycerate <=> 3-Phospho-D-glycerate (R01518, EC 5.4.2.12). Catalysed by 2,3-bisphosphoglycerate-independent phosphoglycerate mutase: ACGY09_05120.
- Ammonia <=> L-Glutamine. L-Glutamine + H2O <=> L-Glutamate + Ammonia (R00256, EC 6.3.5.5). Catalysed by carbamoyl-phosphate synthase large subunit: carB; carbamoyl-phosphate synthase small subunit: carA.
- L-Proline <=> (S)-1-Pyrroline-5-carboxylate. L-Proline + NAD+ <=> (S)-1-Pyrroline-5-carboxylate + NADH + H+ (R01248, EC 1.5.1.2). Catalysed by pyrroline-5-carboxylate reductase: proC (ACGY09_09290).
- L-Proline <=> (S)-1-Pyrroline-5-carboxylate. L-Proline + NADP+ <=> (S)-1-Pyrroline-5-carboxylate + NADPH + H+ (R01251, EC 1.5.1.2). Catalysed by pyrroline-5-carboxylate reductase: proC.
- L-Proline <=> (S)-1-Pyrroline-5-carboxylate. L-Proline + Quinone <=> (S)-1-Pyrroline-5-carboxylate + Hydroquinone (R01253, EC 1.5.5.2). Catalysed by RHH-type transcriptional regulator, proline utilization regulon repressor / proline dehydrogenase / delta 1-pyrroline-5-carboxylate dehydrogenase: pruA (ACGY09_18670).
- ATP + Glycerol <=> ADP + sn-Glycerol 3-phosphate (R00847, EC 2.7.1.30). Catalysed by glycerol kinase: glpK (ACGY09_18815).
- Links D-Glyceraldehyde and D-Glycerate. D-Glyceraldehyde + NAD+ + H2O <=> D-Glycerate + NADH + H+ (R01752, EC 1.2.1.3). Catalysed by aldehyde dehydrogenase (NAD+): ACGY09_07395, ACGY09_16590, ACGY09_20780.
- ADP <=> ATP. ATP + NDP <=> ADP + Nucleoside triphosphate (R00331, EC 2.7.4.6). Catalysed by nucleoside-diphosphate kinase: ndk (ACGY09_06900).
- N-Acetyl-L-glutamate 5-semialdehyde <=> N-Acetyl-L-glutamate 5-phosphate. N-Acetyl-L-glutamate 5-semialdehyde + Orthophosphate + NADP+ <=> N-Acetyl-L-glutamate 5-phosphate + NADPH + H+ (R03443, EC 1.2.1.38). Catalysed by N-acetyl-gamma-glutamyl-phosphate reductase: argC (ACGY09_17080).
- D-Ribulose 5-phosphate <=> D-Xylulose 5-phosphate (R01529, EC 5.1.3.1). Catalysed by ribulose-phosphate 3-epimerase: rpe (ACGY09_10140).
- D-Fructose 6-phosphate <=> D-Fructose 1,6-bisphosphate. ATP + D-Fructose 6-phosphate <=> ADP + D-Fructose 1,6-bisphosphate (R00756, EC 2.7.1.11). Catalysed by ATP-dependent phosphofructokinase / diphosphate-dependent phosphofructokinase: ACGY09_13160.
- D-Fructose 1,6-bisphosphate <=> Glycerone phosphate + D-Glyceraldehyde 3-phosphate (R01068, EC 4.1.2.13). Catalysed by fructose-bisphosphate aldolase, class II: fba (ACGY09_20040).
- D-Glyceraldehyde 3-phosphate <=> Glycerone phosphate (R01015, EC 5.3.1.1). Catalysed by triosephosphate isomerase (TIM): tpiA (ACGY09_12395).
- D-Glyceraldehyde 3-phosphate <=> 3-Phospho-D-glyceroyl phosphate. D-Glyceraldehyde 3-phosphate + Orthophosphate + NAD+ <=> 3-Phospho-D-glyceroyl phosphate + NADH + H+ (R01061, EC 1.2.1.12). Catalysed by glyceraldehyde 3-phosphate dehydrogenase (phosphorylating): gap (ACGY09_03800).
- D-Ribose 5-phosphate <=> D-Ribulose 5-phosphate (R01056, EC 5.3.1.6). Catalysed by ribose 5-phosphate isomerase B: rpiB (ACGY09_00200), rpiB (ACGY09_11505), rpiB (ACGY09_17405).
- D-Glyceraldehyde 3-phosphate + Sedoheptulose 7-phosphate <=> D-Erythrose 4-phosphate + D-Fructose 6-phosphate. Sedoheptulose 7-phosphate + D-Glyceraldehyde 3-phosphate <=> D-Erythrose 4-phosphate + D-Fructose 6-phosphate (R08575, EC 2.2.1.2). Catalysed by transaldolase: tal (ACGY09_08380).
- D-Fructose 6-phosphate <=> D-Fructose 1,6-bisphosphate. Diphosphate + D-Fructose 6-phosphate <=> Orthophosphate + D-Fructose 1,6-bisphosphate (R00764, EC 2.7.1.90). Catalysed by ATP-dependent phosphofructokinase / diphosphate-dependent phosphofructokinase: ACGY09_13160.
- 2-Oxoadipate <=> Glutaryl-CoA. 2-Oxoadipate + CoA + NAD+ <=> Glutaryl-CoA + CO2 + NADH + H+ (R01933, EC 1.2.1.-). Catalysed by dihydrolipoyl dehydrogenase: lpdA; 2-oxoglutarate dehydrogenase E2 component (dihydrolipoamide succinyltransferase): odhB.
- Indole <=> L-Tryptophan. L-Serine + Indole <=> L-Tryptophan + H2O (R00674, EC 4.2.1.20). Catalysed by tryptophan synthase alpha chain: trpA.
- S-Adenosyl-L-methionine <=> S-Adenosylmethioninamine. S-Adenosyl-L-methionine + H+ <=> S-Adenosylmethioninamine + CO2 (R00178, EC 4.1.1.50). Catalysed by S-adenosylmethionine decarboxylase: speD (ACGY09_11970).
- L-Arginine <=> Agmatine. L-Arginine <=> Agmatine + CO2 (R00566, EC 4.1.1.19). Catalysed by arginine decarboxylase: speA (ACGY09_17670).
- D-Glucose 1-phosphate <=> alpha-D-Glucose 6-phosphate (R00959, EC 5.4.2.2). Catalysed by phosphoglucomutase: pgm (ACGY09_05390).
- beta-D-Glucose 6-phosphate <=> D-Glucono-1,5-lactone 6-phosphate. beta-D-Glucose 6-phosphate + NADP+ <=> D-Glucono-1,5-lactone 6-phosphate + NADPH + H+ (R02736, EC 1.1.1.363, 1.1.1.49). Catalysed by glucose-6-phosphate 1-dehydrogenase: zwf (ACGY09_05305).
- D-Glucono-1,5-lactone 6-phosphate <=> 6-Phospho-D-gluconate. D-Glucono-1,5-lactone 6-phosphate + H2O <=> 6-Phospho-D-gluconate (R02035, EC 3.1.1.31). Catalysed by 6-phosphogluconolactonase: pgl (ACGY09_08220).
- 6-Phospho-D-gluconate <=> D-Ribulose 5-phosphate. 6-Phospho-D-gluconate + NADP+ <=> D-Ribulose 5-phosphate + CO2 + NADPH + H+ (R01528, EC 1.1.1.44). Catalysed by 6-phosphogluconate dehydrogenase: gnd (ACGY09_18320).
- 6-Phospho-D-gluconate <=> D-Ribulose 5-phosphate. 6-Phospho-D-gluconate + NAD+ <=> D-Ribulose 5-phosphate + CO2 + NADH + H+ (R10221, EC 1.1.1.343). Catalysed by 6-phosphogluconate dehydrogenase: gnd.
- beta-D-Glucose 6-phosphate <=> D-Glucono-1,5-lactone 6-phosphate. beta-D-Glucose 6-phosphate + NAD+ <=> D-Glucono-1,5-lactone 6-phosphate + NADH + H+ (R10907, EC 1.1.1.363). Catalysed by glucose-6-phosphate 1-dehydrogenase: zwf.
- D-Glucose 1-phosphate <=> D-Glucose 6-phosphate (R08639, EC 5.4.2.2). Catalysed by phosphoglucomutase: pgm.
- 2-Deoxy-scyllo-inosose <=> 2-Deoxy-scyllo-inosamine. 2-Deoxy-scyllo-inosose + L-Glutamine <=> 2-Deoxy-scyllo-inosamine + 2-Oxoglutaramate (R08890, EC 2.6.1.100). Catalysed by L-glutamine:2-deoxy-scyllo-inosose/3-amino-2,3-dideoxy-scyllo-inosose aminotransferase: ACGY09_05775.
- 3-Amino-2,3-dideoxy-scyllo-inosose <=> 2-Deoxystreptamine. 3-Amino-2,3-dideoxy-scyllo-inosose + L-Glutamine <=> 2-Deoxystreptamine + 2-Oxoglutaramate (R08891, EC 2.6.1.101). Catalysed by L-glutamine:2-deoxy-scyllo-inosose/3-amino-2,3-dideoxy-scyllo-inosose aminotransferase: ACGY09_05775.
- Starch <=> D-Glucose 1-phosphate. Starch + Orthophosphate <=> Amylose + D-Glucose 1-phosphate (R02111, EC 2.4.1.1). Catalysed by glycogen phosphorylase: glgP (ACGY09_18245); 4-alpha-glucanotransferase: malQ (ACGY09_22785).
- L-Homoserine <=> O-Succinyl-L-homoserine. Succinyl-CoA + L-Homoserine <=> CoA + O-Succinyl-L-homoserine (R01777, EC 2.3.1.46). Catalysed by homoserine O-acetyltransferase/O-succinyltransferase: ACGY09_08660.
- Succinate <=> Succinyl-CoA. ATP + Succinate + CoA <=> ADP + Orthophosphate + Succinyl-CoA (R00405, EC 6.2.1.5). Catalysed by succinyl-CoA synthetase alpha subunit: sucD (ACGY09_17745); succinyl-CoA synthetase beta subunit: sucC (ACGY09_17740).
- AMP <=> ADP. ATP + AMP <=> 2 ADP (R00127, EC 2.7.4.3). Catalysed by adenylate kinase: ACGY09_09630.
- IMP <=> 1-(5'-Phosphoribosyl)-5-formamido-4-imidazolecarboxamide. IMP + H2O <=> 1-(5'-Phosphoribosyl)-5-formamido-4-imidazolecarboxamide (R01127, EC 3.5.4.10). Catalysed by phosphoribosylaminoimidazolecarboxamide formyltransferase / IMP cyclohydrolase: purH (ACGY09_19125).
- Xanthosine 5'-phosphate <=> Xanthine. Xanthosine 5'-phosphate + Diphosphate <=> Xanthine + 5-Phospho-alpha-D-ribose 1-diphosphate (R02142, EC 2.4.2.8). Catalysed by hypoxanthine phosphoribosyltransferase: hpt (ACGY09_18305).
- Xanthosine 5'-phosphate <=> Xanthosine. Xanthosine 5'-phosphate + H2O <=> Xanthosine + Orthophosphate (R02719, EC 3.1.3.5). Catalysed by 5'/3'-nucleotidase: surE (ACGY09_00640).
- L-Asparagine <=> L-Aspartate. L-Asparagine + H2O <=> L-Aspartate + Ammonia (R00485, EC 3.5.1.1). Catalysed by L-asparaginase / beta-aspartyl-peptidase: ACGY09_02210.
- L-Asparagine <=> L-Aspartate. ATP + L-Aspartate + L-Glutamine + H2O <=> AMP + Diphosphate + L-Asparagine + L-Glutamate (R00578, EC 6.3.5.4). Catalysed by asparagine synthase (glutamine-hydrolysing): asnB (ACGY09_10070), asnB (ACGY09_10950), asnB (ACGY09_18425).
- Ethanol <=> Acetaldehyde. Ethanol + NAD+ <=> Acetaldehyde + NADH + H+ (R00754, EC 1.1.1.1). Catalysed by alcohol dehydrogenase, propanol-preferring: adhP (ACGY09_19325).
- Apo-[acyl-carrier protein] <=> Acyl-carrier protein. CoA + Apo-[acyl-carrier protein] <=> Adenosine 3',5'-bisphosphate + Acyl-carrier protein (R01625, EC 2.7.8.7). Catalysed by holo-[acyl-carrier protein] synthase: acpS (ACGY09_11185).
- 5-Phosphoribosylamine <=> 5'-Phosphoribosylglycinamide. ATP + 5-Phosphoribosylamine + Glycine <=> ADP + Orthophosphate + 5'-Phosphoribosylglycinamide (R04144, EC 6.3.4.13). Catalysed by phosphoribosylamine---glycine ligase: purD (ACGY09_05035).
- 5'-Phosphoribosylglycinamide <=> 5'-Phosphoribosyl-N-formylglycinamide. 10-Formyltetrahydrofolate + 5'-Phosphoribosylglycinamide <=> Tetrahydrofolate + 5'-Phosphoribosyl-N-formylglycinamide (R04325, EC 2.1.2.2). Catalysed by phosphoribosylglycinamide formyltransferase 1: purN (ACGY09_16895).
- 2-(Formamido)-N1-(5'-phosphoribosyl)acetamidine <=> Aminoimidazole ribotide. ATP + 2-(Formamido)-N1-(5'-phosphoribosyl)acetamidine <=> ADP + Orthophosphate + Aminoimidazole ribotide (R04208, EC 6.3.3.1). Catalysed by phosphoribosylformylglycinamidine cyclo-ligase: purM (ACGY09_22215).
- 1-(5'-Phosphoribosyl)-5-amino-4-(N-succinocarboxamide)-imidazole <=> 1-(5'-Phosphoribosyl)-5-amino-4-imidazolecarboxamide. 1-(5'-Phosphoribosyl)-5-amino-4-(N-succinocarboxamide)-imidazole <=> Fumarate + 1-(5'-Phosphoribosyl)-5-amino-4-imidazolecarboxamide (R04559, EC 4.3.2.2). Catalysed by adenylosuccinate lyase: purB (ACGY09_24235).
- 1-(5'-Phosphoribosyl)-5-amino-4-imidazolecarboxamide <=> 1-(5'-Phosphoribosyl)-5-formamido-4-imidazolecarboxamide. 10-Formyltetrahydrofolate + 1-(5'-Phosphoribosyl)-5-amino-4-imidazolecarboxamide <=> Tetrahydrofolate + 1-(5'-Phosphoribosyl)-5-formamido-4-imidazolecarboxamide (R04560, EC 2.1.2.3). Catalysed by phosphoribosylaminoimidazolecarboxamide formyltransferase / IMP cyclohydrolase: purH.
- D-Fructose <=> D-Fructose 6-phosphate. ATP + D-Fructose <=> ADP + D-Fructose 6-phosphate (R00760, EC 2.7.1.4). Catalysed by fructokinase: ACGY09_08490.
- Sucrose 6'-phosphate <=> Sucrose. Sucrose 6'-phosphate + H2O <=> Sucrose + Orthophosphate (R00805, EC 3.1.3.24). Catalysed by sucrose-6-phosphatase: ACGY09_23810.
- Enzyme N6-(dihydrolipoyl)lysine + NAD+ <=> Enzyme N6-(lipoyl)lysine + NADH + H+ (R07618, EC 1.8.1.4). Catalysed by dihydrolipoyl dehydrogenase: lpdA.

[Other genes on the map]
- ppdK (ACGY09_21245): pyruvate, orthophosphate dikinase [K01006; EC 2.7.9.1]
- plsX (ACGY09_18930): phosphate acyltransferase [K03621; EC 2.3.1.274]
- ACGY09_20165: CRTAC1 family protein [K21162]

[Modules complete in this genome]
- Lysine biosynthesis, DAP aminotransferase pathway, aspartate => lysine (M00527)
- Valine/isoleucine biosynthesis, pyruvate => valine / 2-oxobutanoate => isoleucine (M00019)
- Cysteine biosynthesis, serine => cysteine (M00021)
- Shikimate pathway, phosphoenolpyruvate + erythrose-4P => chorismate (M00022)
- Tryptophan biosynthesis, chorismate => tryptophan (M00023)
- Heme biosynthesis, plants and bacteria, glutamate => heme (M00121)
- C5 isoprenoid biosynthesis, non-mevalonate pathway (M00096)
- Leucine biosynthesis, 2-oxoisovalerate => 2-oxoisocaproate (M00432)
- dTDP-L-Rha biosynthesis, Glc-1P => dTDP-L-Rha (M00793)
- Ornithine-ammonia cycle (M00978)
